One subsystem of Path2Models BMID000000141394, a genome-scale metabolic model of Yersinia pestis CO92: 28 reactions and 20 genes.
The model assigns no subsystems; reactions are grouped by the KEGG pathway of their KEGG reaction, so a group may be only a fragment of its pathway. Arrows are two-way because the pipeline did not curate directions.

- H2O + 1,4-dihydroxy-2-naphthoyl-CoA(4-) <-> H(+) + 4-(2'-carboxyphenyl)-4-oxobutyryl-CoA in the intracellular. 4-(2-carboxyphenyl)-4-oxobutanoyl-CoA dehydratase (cyclizing) (EC 4.1.3.36), encoded by menB.
- diphosphate(3-) + AMP + 4-(2'-carboxyphenyl)-4-oxobutyryl-CoA <-> CoA + 2-succinatobenzoate + ATP in the intracellular. O-Succinylbenzoate:CoA ligase (AMP-forming) (EC 6.2.1.26), encoded by menE.
- 2-succinatobenzoate + H2O <-> (1R,6R)-2-(3-carboxylatopropanoyl)-6-hydroxycyclohexa-2,4-diene-1-carboxylate in the intracellular. (1R,6R)-6-hydroxy-2-succinylcyclohexa-2,4-diene-1-carboxylate hydrolyase (2-succinylbenzoate-forming) (EC 4.2.1.113), encoded by menC.
- (1R,6R)-2-(3-carboxylatopropanoyl)-6-hydroxycyclohexa-2,4-diene-1-carboxylate + pyruvate <-> 2-succinyl-5-enolpyruvyl-6-hydroxy-3-cyclohexene-1-carboxylate in the intracellular. 2-succinyl-6-hydroxy-2,4-cyclohexadiene-1-carboxylate synthase (EC 4.2.99.20), encoded by menH.
- H(+) + 2-oxoglutarate + isochorismate(2-) <-> CO(2) + 2-succinyl-5-enolpyruvyl-6-hydroxy-3-cyclohexene-1-carboxylate in the intracellular. 2-succinyl-5-enolpyruvyl-6-hydroxy-3-cyclohexene-1-carboxylate synthase (EC 2.2.1.9), encoded by menD.
- H(+) + 4-Hydroxy-3-polyprenylbenzoate <-> CO(2) + 2-Polyprenylphenol in the intracellular. 4-hydroxy-3-polyprenylbenzoate carboxy-lyase (EC 4.1.1.-), encoded by YPO_RS14860 or ubiD.
- H2O + NADP(+) + 2-Polyprenyl-6-hydroxyphenol <-> H(+) + dioxygen + 2-Polyprenylphenol + NADPH in the intracellular. 2-polyprenylphenol,NADPH:oxygen oxidoreductase (6-hydroxylating), encoded by ubiB.
- 3-(all-trans-octaprenyl)benzene-1,2-diol + H2O + NADP(+) <-> H(+) + 2-octaprenylphenol + dioxygen + NADPH in the intracellular. R04987 (EC 1.14.13.-), encoded by ubiB.
- H(+) + 4-hydroxy-3-octaprenylbenzoate <-> CO(2) + 2-octaprenylphenol in the intracellular. 3-octaprenyl-4-hydroxybenzoate carboxy-lyase (EC 4.1.1.-), encoded by YPO_RS14860 or ubiD.
- 1,4-dihydroxy-2-naphthoate + all-trans-Octaprenyl diphosphate <-> diphosphate(3-) + CO(2) + 2-Demethylmenaquinone in the intracellular. all-trans-polyprenyl diphosphate:1,4-dihydroxy-2-naphthoate polyprenyltransferase (EC 2.5.1.74), encoded by YPO_RS01550.
- H(+) + S-adenosyl-L-homocysteine + Menaquinone <-> S-adenosyl-L-methionine + 2-Demethylmenaquinone in the intracellular. S-adenosyl-L-methione:demethylmenaquinone methyltransferase (EC 2.1.1.163), encoded by ubiE.
- H(+) + S-adenosyl-L-homocysteine + 2-Polyprenyl-6-methoxyphenol <-> S-adenosyl-L-methionine + 2-Polyprenyl-6-hydroxyphenol in the intracellular. S-adenosyl-L-methionine:3-polyprenylcatechol 1-O-methyltransferase (EC 2.1.1.222), encoded by ubiG.
- H(+) + 2-methoxy-6-(all-trans-octaprenyl)phenol + S-adenosyl-L-homocysteine <-> S-adenosyl-L-methionine + 3-(all-trans-octaprenyl)benzene-1,2-diol in the intracellular. S-adenosyl-L-methionine:3-(all-trans-octaprenyl)benzene-1,2-diol 2-O-methyltransferase (EC 2.1.1.222, 2.1.1.64), encoded by ubiG.
- S-adenosyl-L-homocysteine + Ubiquinone <-> S-adenosyl-L-methionine + 2-Polyprenyl-3-methyl-5-hydroxy-6-methoxy-1,4-benzoquinone in the intracellular. R08781 (EC 2.1.1.114, 2.1.1.64), encoded by ubiG.
- H2O + NADP(+) + 2-Polyprenyl-3-methyl-5-hydroxy-6-methoxy-1,4-benzoquinone <-> H(+) + dioxygen + NADPH + 2-Polyprenyl-3-methyl-6-methoxy-1,4-benzoquinone in the intracellular. R08775 (EC 1.14.13.-), encoded by ubiF.
- S-adenosyl-L-homocysteine + 2-Polyprenyl-3-methyl-6-methoxy-1,4-benzoquinone <-> S-adenosyl-L-methionine + 2-Polyprenyl-6-methoxy-1,4-benzoquinone in the intracellular. R08774 (EC 2.1.1.201), encoded by ubiE.
- H2O + 2-Polyprenyl-6-methoxy-1,4-benzoquinone <-> dioxygen + 2-Polyprenyl-6-methoxyphenol in the intracellular. R08773 (EC 1.14.13.-), encoded by ubiH.
- 2-methoxy-6-(all-trans-octaprenyl)phenol + dioxygen + NADPH <-> 6-methoxy-2-octaprenyl-1,4-benzoquinone + H2O + NADP(+) in the intracellular. R04989 (EC 1.14.13.-), encoded by ubiH.
- H(+) + S-adenosyl-L-homocysteine + 2-Octaprenyl-3-methyl-6-methoxy-1,4-benzoquinone <-> S-adenosyl-L-methionine + 6-methoxy-2-octaprenyl-1,4-benzoquinone in the intracellular. methyltransferase (EC 2.1.1.163, 2.1.1.201), encoded by ubiE.
- H(+) + S-adenosyl-L-homocysteine + Ubiquinone-8 <-> S-adenosyl-L-methionine + 5-hydroxy-6-methoxy-3-methyl-2-octaprenyl-1,4-benzoquinone in the intracellular. R05614 (EC 2.1.1.64), encoded by ubiG.
- H2O + NADP(+) + 5-hydroxy-6-methoxy-3-methyl-2-octaprenyl-1,4-benzoquinone <-> H(+) + dioxygen + NADPH + 2-Octaprenyl-3-methyl-6-methoxy-1,4-benzoquinone in the intracellular. 2-Octaprenyl-3-methyl-6-methoxy-1,4-benzoquinone ,NADPH2:oxygen oxidoreductase (EC 1.14.13.-), encoded by ubiF.
- H(+) + Phylloquinone + S-adenosyl-L-homocysteine <-> S-adenosyl-L-methionine + demethylphylloquinone in the intracellular. R06859 (EC 2.1.1.163), encoded by ubiE.
- 1,4-dihydroxy-2-naphthoate + Phytyl diphosphate <-> diphosphate(3-) + CO(2) + demethylphylloquinone in the intracellular. R06858 (EC 2.5.1.-), encoded by YPO_RS01550.
- H(+) + diphosphate(3-) + 4-Hydroxy-3-polyprenylbenzoate <-> 4-hydroxybenzoate + all-trans-Polyprenyl diphosphate in the intracellular. Polyisopentenylpyrolinate:4-hydroxybenzoate nonaprenyltransferase (EC 2.5.1.-, 2.5.1.39), encoded by ubiA.
- 4-hydroxybenzoate + pyruvate <-> chorismate(2-) in the intracellular. chorismate pyruvate-lyase (4-hydroxybenzoate-forming) (EC 4.1.3.40), encoded by ubiC.
- chorismate(2-) <-> isochorismate(2-) in the intracellular. chorismate hydroxymutase (EC 5.4.4.2, 5.4.99.6), encoded by menF or ybtS.
- 4-hydroxybenzoate + all-trans-Octaprenyl diphosphate <-> diphosphate(3-) + 4-hydroxy-3-octaprenylbenzoate in the intracellular. all-trans-octaprenyl-diphosphate:4-hydroxybenzoate 3-octaprenyltransferase (EC 2.5.1.-, 2.5.1.39), encoded by ubiA.
- 2-oxoglutarate + L-tyrosine zwitterion <-> 3-(4-hydroxyphenyl)pyruvate + L-glutamate in the intracellular. L-tyrosine:2-oxoglutarate aminotransferase (EC 2.6.1.1, 2.6.1.5, 2.6.1.57, 2.6.1.9), encoded by YPO_RS08045 or hisC or YPO_RS02620.

Genes: menH, menB, menE, menC, menD, ubiG, ubiB, YPO_RS14860, ubiD, ubiC, menF, ybtS, ubiA, ubiE, YPO_RS01550, ubiH, ubiF, YPO_RS08045, hisC, YPO_RS02620

Subsystem: Ubiquinone and other terpenoid-quinone biosynthesis